Cardiolipin Biosynthesis CL(i-15:0/i-18:0/i-18:0/19:0) (PW551615)

Organism: Mus musculus
Category: Metabolic
Propagated by homology from PW485049

Reactions among these elements:
1. Dihydroxyacetone phosphate + NADH => Glycerol 3-phosphate + NAD; enzyme: Glycerol-3-phosphate dehydrogenase [NAD(+)], cytoplasmic (Gpd1)
2. Isopentadecanoyl-CoA + Glycerol 3-phosphate => Coenzyme A + LysoPA(i-15:0/0:0); enzyme: Glycerol-3-phosphate acyltransferase

Proteins:
Glycerol-3-phosphate dehydrogenase [NAD(+)], cytoplasmic (Gpd1, P13707); Glycerol-3-phosphate dehydrogenase [NAD(+)], cytoplasmic (Gpd1, Q5DTS5); 1-Acyl-sn-glycerol-3-phosphate acyltransferase epsilon (Agpat5, Q9D1E8); 1-acyl-sn-glycerol-3-phosphate acyltransferase epsilon (Agpat5, Q8CGN6); Phosphatidate cytidylyltransferase 2 (Cds2, Q99L43); Phosphatidate cytidylyltransferase 2 (Cds2, Q6NSU1); CDP-diacylglycerol--glycerol-3-phosphate 3-phosphatidyltransferase, mitochondrial (Pgs1, Q8BHF7); CDP-diacylglycerol--glycerol-3-phosphate 3-phosphatidyltransferase, mitochondrial (Pgs1, Q8R4R7); Phosphatidylglycerophosphatase and protein-tyrosine phosphatase 1 (Ptpmt1, Q66GT5); Phosphatidylglycerophosphatase and protein-tyrosine phosphatase 1 (Ptpmt1, Q9D622); Glycerol-3-phosphate acyltransferase; Cardiolipin synthase

Genes in the diagram:
Gpam, Crls1

Metabolites:
CDP-DG(i-15:0/i-18:0); Coenzyme A; Cytidine monophosphate; Cytidine triphosphate; Dihydroxyacetone phosphate; Glycerol 3-phosphate; Hydrogen Ion; Isooctadecanoyl-CoA; Isopentadecanoyl-CoA; LysoPA(i-15:0/0:0); NAD; NADH; PG(16:0/16:0); Phosphate; Pyrophosphate; Water

Description:
Cardiolipin (CL) is an important component of the inner mitochondrial membrane where it constitutes about 20% of the total lipid composition. It is essential for the optimal function of numerous enzymes that are involved in mitochondrial energy metabolism (Wikipedia). Cardiolipin biosynthesis occurs mainly in the mitochondria, but there also exists an alternative synthesis route for CDP-diacylglycerol that takes place in the endoplasmic reticulum. This second route may supplement this pathway. All membrane-localized enzymes are coloured dark green in the image. First, dihydroxyacetone phosphate (or glycerone phosphate) from glycolysis is used by the cytosolic enzyme glycerol-3-phosphate dehydrogenase [NAD(+)] to synthesize sn-glycerol 3-phosphate. Second, the mitochondrial outer membrane enzyme glycerol-3-phosphate acyltransferase esterifies an acyl-group to the sn-1 position of sn-glycerol 3-phosphate to form 1-acyl-sn-glycerol 3-phosphate (lysophosphatidic acid or LPA). Third, the enzyme 1-acyl-sn-glycerol-3-phosphate acyltransferase converts LPA into phosphatidic acid (PA or 1,2-diacyl-sn-glycerol 3-phosphate) by esterifying an acyl-group to the sn-2 position of the glycerol backbone. PA is then transferred to the inner mitochondrial membrane to continue cardiolipin synthesis. Fourth, magnesium-dependent phosphatidate cytidylyltransferase catalyzes the conversion of PA into CDP-diacylglycerol. Fifth, CDP-diacylglycerol--glycerol-3-phosphate 3-phosphatidyltransferase synthesizes phosphatidylglycerophosphate (PGP). Sixth, phosphatidylglycerophosphatase and protein-tyrosine phosphatase dephosphorylates PGP to form phosphatidylglycerol (PG). Last, cardiolipin synthase catalyzes the synthesis of cardiolipin by transferring a phosphatidyl group from a second CDP-diacylglycerol to PG. It requires a divalent metal cation cofactor.